Nucleotide metabolism - Azorhizobium caulinodans
KEGG pathway azc01232
Organism: Azorhizobium caulinodans (Prokaryotes > Bacteria > Alphaproteobacteria > Azorhizobium)
Derived from the reference map by orthology, which does not show that the pathway is active here.
Class: Pathway map

[Guanine ribonucleotide biosynthesis, IMP => GDP,GTP (module M00050, complete in this genome)]
1. IMP => Xanthosine 5'-phosphate. IMP + NAD+ + H2O <=> Xanthosine 5'-phosphate + NADH + H+ (R01130, EC 1.1.1.205). Catalysed by IMP dehydrogenase: AZC_4333.
2. Xanthosine 5'-phosphate => GMP. ATP + Xanthosine 5'-phosphate + Ammonia <=> AMP + Diphosphate + GMP (R01230, EC 6.3.5.2). Catalysed by GMP synthase (glutamine-hydrolysing): AZC_0353, AZC_3705, AZC_4594. Alternatively: ATP + Xanthosine 5'-phosphate + L-Glutamine + H2O <=> AMP + Diphosphate + GMP + L-Glutamate (R01231, EC 6.3.5.2). Catalysed by GMP synthase (glutamine-hydrolysing): AZC_0353, AZC_3705, AZC_4594.
3. GMP <=> GDP. ATP + GMP <=> ADP + GDP (R00332, EC 2.7.4.8). Catalysed by guanylate kinase: AZC_4318.
4. GDP <=> GTP. ATP + GDP <=> ADP + GTP (R00330, EC 2.7.4.6). Catalysed by nucleoside-diphosphate kinase: AZC_4155.

[Pyrimidine ribonucleotide biosynthesis, UMP => UDP/UTP,CDP/CTP (module M00052, complete in this genome)]
1. UMP <=> UDP. ATP + UMP <=> ADP + UDP (R00158, EC 2.7.4.22). Catalysed by uridylate kinase: AZC_1695.
2. UDP <=> UTP. ATP + UDP <=> ADP + UTP (R00156, EC 2.7.4.6). Catalysed by nucleoside-diphosphate kinase: AZC_4155.
3. UTP => CTP. ATP + UTP + Ammonia <=> ADP + Orthophosphate + CTP (R00571, EC 6.3.4.2). Catalysed by CTP synthase: AZC_3067. Alternatively: ATP + UTP + L-Glutamine + H2O <=> ADP + Orthophosphate + CTP + L-Glutamate (R00573, EC 6.3.4.2). Catalysed by CTP synthase: AZC_3067.
4. CTP <=> CDP. ATP + CDP <=> ADP + CTP (R00570, EC 2.7.4.6). Catalysed by nucleoside-diphosphate kinase: AZC_4155.

[Adenine ribonucleotide degradation, AMP => Urate (module M00958, complete in this genome)]
1. AMP => IMP. Reaction R00181. No gene is listed for this step.
2. IMP => Inosine. IMP + H2O <=> Inosine + Orthophosphate (R01126, EC 3.1.3.5). Catalysed by 5'/3'-nucleotidase: surE (AZC_1219).
3. From the substrate of step 1: AMP => Adenosine. AMP + H2O <=> Adenosine + Orthophosphate (R00183, EC 3.1.3.5). Catalysed by 5'/3'-nucleotidase: surE.
4. Adenosine => Inosine. Adenosine + H2O <=> Inosine + Ammonia (R01560, EC 3.5.4.4). Catalysed by adenosine deaminase: AZC_3915; purine-nucleoside/S-methyl-5'-thioadenosine phosphorylase / adenosine deaminase: AZC_3984.
5. Inosine <=> Hypoxanthine. Inosine + Orthophosphate <=> Hypoxanthine + alpha-D-Ribose 1-phosphate (R01863, EC 2.4.2.1). Catalysed by purine-nucleoside/S-methyl-5'-thioadenosine phosphorylase / adenosine deaminase: AZC_3984.
6. Hypoxanthine => Xanthine. Hypoxanthine + NAD+ + H2O <=> Xanthine + NADH + H+ (R01768, EC 1.17.1.4). Catalysed by xanthine dehydrogenase YagR molybdenum-binding subunit: AZC_1400; xanthine dehydrogenase YagS FAD-binding subunit: AZC_1401; xanthine dehydrogenase YagT iron-sulfur-binding subunit: AZC_1402.
7. Xanthine => Urate. Xanthine + NAD+ + H2O <=> Urate + NADH + H+ (R02103, EC 1.17.1.4). Catalysed by xanthine dehydrogenase YagR molybdenum-binding subunit: AZC_1400; xanthine dehydrogenase YagS FAD-binding subunit: AZC_1401; xanthine dehydrogenase YagT iron-sulfur-binding subunit: AZC_1402.

[Adenine ribonucleotide biosynthesis, IMP => ADP,ATP (module M00049, complete in this genome)]
1. IMP => N6-(1,2-Dicarboxyethyl)-AMP. GTP + IMP + L-Aspartate <=> GDP + Orthophosphate + N6-(1,2-Dicarboxyethyl)-AMP (R01135, EC 6.3.4.4). Catalysed by adenylosuccinate synthase: AZC_4670.
2. N6-(1,2-Dicarboxyethyl)-AMP => AMP. N6-(1,2-Dicarboxyethyl)-AMP <=> Fumarate + AMP (R01083, EC 4.3.2.2). Catalysed by adenylosuccinate lyase: AZC_2237.
3. AMP <=> ADP. ATP + AMP <=> 2 ADP (R00127, EC 2.7.4.3). Catalysed by adenylate kinase: AZC_2533.
4. ADP <=> ATP. ATP + NDP <=> ADP + Nucleoside triphosphate (R00331, EC 2.7.4.6). Catalysed by nucleoside-diphosphate kinase: AZC_4155.

[Guanine ribonucleotide degradation, GMP => Urate (module M00959, complete in this genome)]
1. GMP => Guanosine. GMP + H2O <=> Guanosine + Orthophosphate (R01227, EC 3.1.3.5). Catalysed by 5'/3'-nucleotidase: surE.
2. Guanosine <=> Guanine. Guanosine + Orthophosphate <=> Guanine + alpha-D-Ribose 1-phosphate (R02147, EC 2.4.2.1). Catalysed by purine-nucleoside/S-methyl-5'-thioadenosine phosphorylase / adenosine deaminase: AZC_3984.
3. Guanine => Xanthine. Guanine + H2O <=> Xanthine + Ammonia (R01676, EC 3.5.4.3). Catalysed by guanine deaminase: AZC_4625.
4. Xanthine => Urate. Reaction R02103 (AZC_1400, AZC_1401, AZC_1402), as in step 7 of module M00958.

[Deoxyribonucleotide biosynthesis, ADP/GDP/CDP/UDP => dATP/dGTP/dCTP/dUTP (module M00053, partly present)]
1. ADP => dADP. dADP + Thioredoxin disulfide + H2O <=> Thioredoxin + ADP (R02017, EC 1.17.4.1). Catalysed by ribonucleoside-diphosphate reductase alpha chain: AZC_1268.
2. dADP <=> dATP. ATP + dADP <=> ADP + dATP (R01137, EC 2.7.4.6). Catalysed by nucleoside-diphosphate kinase: AZC_4155.
3. New starting compound: GDP => dGDP. dGDP + Thioredoxin disulfide + H2O <=> GDP + Thioredoxin (R02019, EC 1.17.4.1). Catalysed by ribonucleoside-diphosphate reductase alpha chain: AZC_1268.
4. dGDP <=> dGTP. ATP + dGDP <=> ADP + dGTP (R01857, EC 2.7.4.6). Catalysed by nucleoside-diphosphate kinase: AZC_4155.
5. New starting compound: CDP => dCDP. dCDP + Thioredoxin disulfide + H2O <=> Thioredoxin + CDP (R02024, EC 1.17.4.1). Catalysed by ribonucleoside-diphosphate reductase alpha chain: AZC_1268.
6. dCDP <=> dCTP. ATP + dCDP <=> ADP + dCTP (R02326, EC 2.7.4.6). Catalysed by nucleoside-diphosphate kinase: AZC_4155.
7. New starting compound: UDP <=> dUDP. dUDP + Thioredoxin disulfide + H2O <=> Thioredoxin + UDP (R02018, EC 1.17.4.1). Catalysed by ribonucleoside-diphosphate reductase alpha chain: AZC_1268.
8. dUDP <=> dUTP. ATP + dUDP <=> ADP + dUTP (R02331, EC 2.7.4.6). Catalysed by nucleoside-diphosphate kinase: AZC_4155.

[Pyrimidine deoxyribonucleotide biosynthesis, UDP => dTTP (module M00938, partly present)]
1. UDP <=> dUDP. Reaction R02018 (AZC_1268), as in step 7 of module M00053.
2. dUDP <=> dUTP. Reaction R02331 (AZC_4155), as in step 8 of module M00053.
3. dUTP => dUMP. dUTP + H2O <=> dUMP + Diphosphate (R02100, EC 3.6.1.23). Catalysed by dUTP diphosphatase: AZC_0707.
4. dUMP => dTMP. 5,10-Methylenetetrahydrofolate + dUMP + NADPH + H+ <=> Tetrahydrofolate + dTMP + NADP+ (R06613, EC 2.1.1.148). Catalysed by thymidylate synthase (FAD): thyX (AZC_2577), AZC_3595.
5. dTMP => dTDP. ATP + dTMP <=> ADP + dTDP (R02094, EC 2.7.4.9). Catalysed by dTMP kinase: AZC_2173.
6. dTDP <=> dTTP. ATP + dTDP <=> ADP + dTTP (R02093, EC 2.7.4.6). Catalysed by nucleoside-diphosphate kinase: AZC_4155.

[Further reactions]
- Adenine <=> AMP. AMP + Diphosphate <=> Adenine + 5-Phospho-alpha-D-ribose 1-diphosphate (R00190, EC 2.4.2.7). Catalysed by adenine phosphoribosyltransferase: AZC_3496.
- Hypoxanthine => IMP. IMP + Diphosphate <=> Hypoxanthine + 5-Phospho-alpha-D-ribose 1-diphosphate (R01132, EC 2.4.2.8). Catalysed by hypoxanthine phosphoribosyltransferase: AZC_4610.
- dGTP => Deoxyguanosine. dGTP + H2O <=> Deoxyguanosine + Triphosphate (R01856, EC 3.1.5.1). Catalysed by dGTPase: AZC_2807.
- dGMP => Deoxyguanosine. dGMP + H2O <=> Deoxyguanosine + Orthophosphate (R01968, EC 3.1.3.5, 3.1.3.89). Catalysed by 5'/3'-nucleotidase: surE; 5'-nucleotidase: AZC_0397.
- Guanine => GMP. GMP + Diphosphate <=> Guanine + 5-Phospho-alpha-D-ribose 1-diphosphate (R01229, EC 2.4.2.8). Catalysed by hypoxanthine phosphoribosyltransferase: AZC_4610.
- dGMP <=> dGDP. ATP + dGMP <=> ADP + dGDP (R02090, EC 2.7.4.8). Catalysed by guanylate kinase: AZC_4318.
- UMP => Uridine. UMP + H2O <=> Uridine + Orthophosphate (R00963, EC 3.1.3.5). Catalysed by 5'/3'-nucleotidase: surE.
- CMP => Cytidine. CMP + H2O <=> Cytidine + Orthophosphate (R00511, EC 3.1.3.5). Catalysed by 5'/3'-nucleotidase: surE.
- CMP <=> CDP. ATP + CMP <=> ADP + CDP (R00512, EC 2.7.4.25). Catalysed by CMP/dCMP kinase: AZC_3932.
- dUMP => dUDP. ATP + dUMP <=> ADP + dUDP (R02098, EC 2.7.4.9). Catalysed by dTMP kinase: AZC_2173.
- dUMP => Deoxyuridine. dUMP + H2O <=> Deoxyuridine + Orthophosphate (R02102, EC 3.1.3.5, 3.1.3.89). Catalysed by 5'/3'-nucleotidase: surE; 5'-nucleotidase: AZC_0397.
- dCMP => Deoxycytidine. dCMP + H2O <=> Deoxycytidine + Orthophosphate (R01664, EC 3.1.3.5, 3.1.3.89). Catalysed by 5'/3'-nucleotidase: surE; 5'-nucleotidase: AZC_0397.
- dCMP <=> dCDP. ATP + dCMP <=> ADP + dCDP (R01665, EC 2.7.4.25). Catalysed by CMP/dCMP kinase: AZC_3932.
- dCTP => dUTP. dCTP + H2O <=> dUTP + Ammonia (R02325, EC 3.5.4.13). Catalysed by dCTP deaminase: AZC_4020.
- dTMP => Thymidine. dTMP + H2O <=> Thymidine + Orthophosphate (R01569, EC 3.1.3.5, 3.1.3.89). Catalysed by 5'/3'-nucleotidase: surE; 5'-nucleotidase: AZC_0397.
- Thymidine <=> Thymine. Thymidine + Orthophosphate <=> Thymine + 2-Deoxy-D-ribose 1-phosphate (R01570, EC 2.4.2.4). Catalysed by thymidine phosphorylase: AZC_2467.
- dTTP => dTMP. dTTP + H2O <=> dTMP + Diphosphate (R11323, EC 3.6.1.9, 3.6.1.-). Catalysed by nucleoside triphosphate diphosphatase: mazG (AZC_1656); nucleoside triphosphate pyrophosphatase: AZC_0002, AZC_3145.
- Adenosine <=> Adenine. Adenosine + Orthophosphate <=> Adenine + alpha-D-Ribose 1-phosphate (R01561, EC 2.4.2.1). Catalysed by purine-nucleoside/S-methyl-5'-thioadenosine phosphorylase / adenosine deaminase: AZC_3984.
- Xanthine => Xanthosine 5'-phosphate. Xanthosine 5'-phosphate + Diphosphate <=> Xanthine + 5-Phospho-alpha-D-ribose 1-diphosphate (R02142, EC 2.4.2.8). Catalysed by hypoxanthine phosphoribosyltransferase: AZC_4610.
- Xanthosine 5'-phosphate => Xanthosine. Xanthosine 5'-phosphate + H2O <=> Xanthosine + Orthophosphate (R02719, EC 3.1.3.5). Catalysed by 5'/3'-nucleotidase: surE.
- ATP => AMP. ATP + H2O <=> AMP + Diphosphate (R00087, EC 3.6.1.9). Catalysed by nucleoside triphosphate diphosphatase: mazG.
- GTP => GMP. GTP + H2O <=> GMP + Diphosphate (R00426, EC 3.6.1.9). Catalysed by nucleoside triphosphate diphosphatase: mazG.
- UTP => UMP. UTP + H2O <=> UMP + Diphosphate (R00662, EC 3.6.1.9, 3.6.1.-). Catalysed by nucleoside triphosphate diphosphatase: mazG; nucleoside triphosphate pyrophosphatase: AZC_0002, AZC_3145.
- CTP => CMP. CTP + H2O <=> CMP + Diphosphate (R00515, EC 3.6.1.9, 3.6.1.-). Catalysed by nucleoside triphosphate diphosphatase: mazG; nucleoside triphosphate pyrophosphatase: AZC_0002, AZC_3145.
- XTP => Xanthosine 5'-phosphate. XTP + H2O <=> Xanthosine 5'-phosphate + Diphosphate (R02720, EC 3.6.1.66). Catalysed by XTP/dITP diphosphohydrolase: AZC_4290.
- dIDP <=> dITP. ATP + dIDP <=> ADP + dITP (R03530, EC 2.7.4.6). Catalysed by nucleoside-diphosphate kinase: AZC_4155.
- dITP => 2'-Deoxyinosine 5'-phosphate. dITP + H2O <=> 2'-Deoxyinosine 5'-phosphate + Diphosphate (R03531, EC 3.6.1.66). Catalysed by XTP/dITP diphosphohydrolase: AZC_4290.
- 2'-Deoxyinosine 5'-phosphate => Deoxyinosine. 2'-Deoxyinosine 5'-phosphate + H2O <=> Deoxyinosine + Orthophosphate (R12958, EC 3.1.3.5, 3.1.3.89). Catalysed by 5'/3'-nucleotidase: surE; 5'-nucleotidase: AZC_0397.
- IDP <=> ITP. ATP + IDP <=> ADP + ITP (R00722, EC 2.7.4.6). Catalysed by nucleoside-diphosphate kinase: AZC_4155.
- dAMP <=> dADP. ATP + dAMP <=> ADP + dADP (R01547, EC 2.7.4.3). Catalysed by adenylate kinase: AZC_2533.
- dAMP => Deoxyadenosine. dAMP + H2O <=> Deoxyadenosine + Orthophosphate (R02088, EC 3.1.3.5, 3.1.3.89). Catalysed by 5'/3'-nucleotidase: surE; 5'-nucleotidase: AZC_0397.
- Deoxyadenosine => Deoxyinosine. Deoxyadenosine + H2O <=> Deoxyinosine + Ammonia (R02556, EC 3.5.4.4). Catalysed by adenosine deaminase: AZC_3915.

[Modules complete in this genome]
- Adenine ribonucleotide biosynthesis, IMP => ADP,ATP (M00049)
- Guanine ribonucleotide biosynthesis, IMP => GDP,GTP (M00050)
- Pyrimidine ribonucleotide biosynthesis, UMP => UDP/UTP,CDP/CTP (M00052)
- Guanine ribonucleotide degradation, GMP => Urate (M00959)
- Adenine ribonucleotide degradation, AMP => Urate (M00958)
